Generated by homology with MetaCyc database (JunGeng/Microbiota-D3): L-glutamate degradation V (via hydroxyglutarate)
Organism: Odoribacter splanchnicus DSM 20712
4 reactions and 5 genes.

- butanoyl-CoA + ETF-Oxidized + H+ ⇌ crotonyl-CoA + ETF-Reduced in the system. butyryl-CoA dehydrogenase;butanoyl-CoA dehydrogenase (EC 1.3.8.1), encoded by CKW01_RS10455 or CKW01_RS16170. PMID 13130521, 13319294, 13130522, 7601336.
- (S)-3-hydroxybutanoyl-CoA ⇌ crotonyl-CoA + H2O in the system. crotonyl-CoA hydratase;(S)-3-hydroxybutanoyl-CoA hydratase;crotonase;(S)-3-hydroxybutanoyl-CoA hydro-lyase (crotonoyl-CoA-forming);3-hydroxybutyryl-CoA dehydratase (EC 4.2.1.150), encoded by CKW01_RS16185.
- NAD+ + (S)-3-hydroxybutanoyl-CoA ⇌ acetoacetyl-CoA + NADH + H+ in the system. (S)-3-hydroxybutyryl-CoA dehydrogenase;hydroxybutyryl-coA dehydrogenase;(S)-3-hydroxybutanoyl-CoA dehydrogeanse (EC 1.1.1.35), encoded by CKW01_RS16190.
- (E)-glutaconyl-CoA + H+ → CO2 + crotonyl-CoA in the system. glutaconyl-CoA decarboxylase, encoded by CKW01_RS05275.

Genes: CKW01_RS10455, CKW01_RS16170, CKW01_RS16185, CKW01_RS16190, CKW01_RS05275